Aminoacyl-tRNA biosynthesis - Streptococcus pyogenes M1 476 (serotype M1)
KEGG pathway spym00970
Organism: Streptococcus pyogenes M1 476 (serotype M1) (Prokaryotes > Bacteria > Bacilli > Streptococcus)
Derived from the reference map by orthology, which does not show that the pathway is active here.
Only part of this genome's gene assignments is listed here.
Class: Genetic Information Processing > Translation

Reactions:
  L-Tyrosine => L-Tyrosyl-tRNA(Tyr). ATP + L-Tyrosine + tRNA(Tyr) <=> AMP + Diphosphate + L-Tyrosyl-tRNA(Tyr) (R02918, EC 6.1.1.1). Catalysed by tyrosyl-tRNA synthetase: tyrS (M1GAS476_0117).
  L-Alanine => L-Alanyl-tRNA. ATP + L-Alanine + tRNA(Ala) <=> AMP + Diphosphate + L-Alanyl-tRNA (R03038, EC 6.1.1.7). Catalysed by alanyl-tRNA synthetase: alaS (M1GAS476_1194).
  L-Arginine => L-Arginyl-tRNA(Arg). ATP + L-Arginine + tRNA(Arg) <=> AMP + Diphosphate + L-Arginyl-tRNA(Arg) (R03646, EC 6.1.1.19). Catalysed by arginyl-tRNA synthetase: argS (M1GAS476_1857).
  L-Asparagine => L-Asparaginyl-tRNA(Asn). ATP + L-Asparagine + tRNA(Asn) <=> AMP + Diphosphate + L-Asparaginyl-tRNA(Asn) (R03648, EC 6.1.1.22). Catalysed by asparaginyl-tRNA synthetase: M1GAS476_0522, asnC (M1GAS476_0592).
  L-Asparaginyl-tRNA(Asn) => L-Aspartyl-tRNA(Asn). L-Asparaginyl-tRNA(Asn) + L-Glutamate + Orthophosphate + ADP <=> L-Aspartyl-tRNA(Asn) + L-Glutamine + ATP + H2O (R04212, EC 6.3.5.6). Catalysed by aspartyl-tRNA(Asn)/glutamyl-tRNA(Gln) amidotransferase subunit A: gatA (M1GAS476_1586); aspartyl-tRNA(Asn)/glutamyl-tRNA(Gln) amidotransferase subunit B: gatB (M1GAS476_1585); aspartyl-tRNA(Asn)/glutamyl-tRNA(Gln) amidotransferase subunit C: gatC (M1GAS476_1587).
  L-Cysteine => L-Cysteinyl-tRNA(Cys). ATP + L-Cysteine + tRNA(Cys) <=> AMP + Diphosphate + L-Cysteinyl-tRNA(Cys) (R03650, EC 6.1.1.16). Catalysed by cysteinyl-tRNA synthetase: cysS (M1GAS476_0281).
  L-Glutamate => L-Glutamyl-tRNA(Gln). ATP + L-Glutamate + tRNA(Gln) <=> AMP + Diphosphate + L-Glutamyl-tRNA(Gln) (R03651, EC 6.1.1.24). Catalysed by nondiscriminating glutamyl-tRNA synthetase: gltX (M1GAS476_1752).
  Glutaminyl-tRNA => L-Glutamyl-tRNA(Gln). Glutaminyl-tRNA + L-Glutamate + Orthophosphate + ADP <=> L-Glutamyl-tRNA(Gln) + L-Glutamine + ATP + H2O (R03905, EC 6.3.5.7). Catalysed by aspartyl-tRNA(Asn)/glutamyl-tRNA(Gln) amidotransferase subunit A: gatA; aspartyl-tRNA(Asn)/glutamyl-tRNA(Gln) amidotransferase subunit B: gatB; aspartyl-tRNA(Asn)/glutamyl-tRNA(Gln) amidotransferase subunit C: gatC.
  Glycine => Glycyl-tRNA(Gly). ATP + Glycine + tRNA(Gly) <=> AMP + Diphosphate + Glycyl-tRNA(Gly) (R03654, EC 6.1.1.14). Catalysed by glycyl-tRNA synthetase alpha chain: glyQ (M1GAS476_1463); glycyl-tRNA synthetase beta chain: glyS (M1GAS476_1462).
  L-Histidine => L-Histidyl-tRNA(His). ATP + L-Histidine + tRNA(His) <=> AMP + Diphosphate + L-Histidyl-tRNA(His) (R03655, EC 6.1.1.21). Catalysed by histidyl-tRNA synthetase: M1GAS476_0526, hisS (M1GAS476_1864).
  L-Isoleucine => L-Isoleucyl-tRNA(Ile). ATP + L-Isoleucine + tRNA(Ile) <=> AMP + Diphosphate + L-Isoleucyl-tRNA(Ile) (R03656, EC 6.1.1.5). Catalysed by isoleucyl-tRNA synthetase: ileS (M1GAS476_1306).
  L-Leucine => L-Leucyl-tRNA. ATP + L-Leucine + tRNA(Leu) <=> AMP + Diphosphate + L-Leucyl-tRNA (R03657, EC 6.1.1.4). Catalysed by leucyl-tRNA synthetase: leuS (M1GAS476_0187).
  L-Lysine => L-Lysyl-tRNA. ATP + L-Lysine + tRNA(Lys) <=> AMP + Diphosphate + L-Lysyl-tRNA (R03658, EC 6.1.1.6). Catalysed by lysyl-tRNA synthetase, class II: lysS (M1GAS476_0550).
  L-Methionine => L-Methionyl-tRNA. ATP + L-Methionine + tRNA(Met) <=> AMP + Diphosphate + L-Methionyl-tRNA (R03659, EC 6.1.1.10). Catalysed by methionyl-tRNA synthetase: metG (M1GAS476_0411).
  L-Methionyl-tRNA + 10-Formyltetrahydrofolate <=> Tetrahydrofolate + N-Formylmethionyl-tRNA (R03940, EC 2.1.2.9). Catalysed by methionyl-tRNA formyltransferase: fmt (M1GAS476_1416).
  L-Phenylalanine => L-Phenylalanyl-tRNA(Phe). ATP + L-Phenylalanine + tRNA(Phe) <=> AMP + Diphosphate + L-Phenylalanyl-tRNA(Phe) (R03660, EC 6.1.1.20). Catalysed by phenylalanyl-tRNA synthetase alpha chain: pheS (M1GAS476_0644); phenylalanyl-tRNA synthetase beta chain: pheT (M1GAS476_0645).
  L-Proline => L-Prolyl-tRNA(Pro). ATP + L-Proline + tRNA(Pro) <=> AMP + Diphosphate + L-Prolyl-tRNA(Pro) (R03661, EC 6.1.1.15). Catalysed by prolyl-tRNA synthetase: proS (M1GAS476_0263).
  L-Serine => L-Seryl-tRNA(Ser). ATP + L-Serine + tRNA(Ser) <=> AMP + Diphosphate + L-Seryl-tRNA(Ser) (R03662, EC 6.1.1.11). Catalysed by seryl-tRNA synthetase: serS (M1GAS476_1562).
  L-Threonine => L-Threonyl-tRNA(Thr). ATP + L-Threonine + tRNA(Thr) <=> AMP + Diphosphate + L-Threonyl-tRNA(Thr) (R03663, EC 6.1.1.3). Catalysed by threonyl-tRNA synthetase: thrS (M1GAS476_0483).
  L-Tryptophan => L-Tryptophanyl-tRNA(Trp). ATP + L-Tryptophan + tRNA(Trp) <=> AMP + Diphosphate + L-Tryptophanyl-tRNA(Trp) (R03664, EC 6.1.1.2). Catalysed by tryptophanyl-tRNA synthetase: trsA (M1GAS476_1910).
  L-Valine => L-Valyl-tRNA(Val). ATP + L-Valine + tRNA(Val) <=> AMP + Diphosphate + L-Valyl-tRNA(Val) (R03665, EC 6.1.1.9). Catalysed by valyl-tRNA synthetase: valS (M1GAS476_1359).
  L-Aspartate => L-Aspartyl-tRNA(Asp). tRNA(Asp) + L-Aspartate + ATP <=> L-Aspartyl-tRNA(Asp) + Diphosphate + AMP (R05577, EC 6.1.1.12). Catalysed by aspartyl-tRNA synthetase: asp (M1GAS476_1863).
  L-Glutamate => L-Glutamyl-tRNA(Glu). tRNA(Glu) + L-Glutamate + ATP <=> L-Glutamyl-tRNA(Glu) + Diphosphate + AMP (R05578, EC 6.1.1.24). Catalysed by nondiscriminating glutamyl-tRNA synthetase: gltX.
  L-Serine => L-Seryl-tRNA(Sec). ATP + L-Serine + tRNA(Sec) <=> AMP + Diphosphate + L-Seryl-tRNA(Sec) (R08218, EC 6.1.1.11). Catalysed by seryl-tRNA synthetase: serS.

Other genes on the map:
  M1GAS476_0026: tRNA-Arg [K14219]
  M1GAS476_0101: tRNA-Ile [K14227]
  M1GAS476_1391: tRNA-Thr [K14234]
  M1GAS476_0107: tRNA-Trp [K14235]
  M1GAS476_0778: tRNA-Tyr [K14236]
